Model Exported from COBRA Toolbox (Lishijiagg/GEMs-butyrate): Unassigned
Organism: Bacteroides fragilis 638R
3 reactions and 7 genes.

reaction | equation | compartment | EC | gene rule | PMID
OAADC: Oxaloacetate Decarboxylase | H+ + Oxaloacetate -> CO2 + Pyruvate | cytoplasm | 1.1.1.38, 1.1.1.40, 4.1.1.-, 4.1.1.3 | 862962.26.peg.3259 or 862962.26.peg.2912 or 862962.26.peg.1138 or 862962.26.peg.1950 or 862962.26.peg.2913 or 862962.26.peg.2914 | -
r0422: Isocitrate:NADP+ Oxidoreductase (Decarboxylating) Ec:1.1.1.42 | Isocitrate + NADP+ <-> oxalatosuccinate(3-) + H+ + NADPH | cytoplasm | 1.1.1.42 | 862962.26.peg.3711 | -
r0082: Oxalosuccinate:NADP+ Oxidoreductase (Decarboxylating) Ec:1.1.1.42 | oxalatosuccinate(3-) + H+ -> 2-Oxoglutarate + CO2 | cytoplasm | 1.1.1.42 | 862962.26.peg.3711 | -

Genes: 862962.26.peg.3259, 862962.26.peg.2912, 862962.26.peg.1138, 862962.26.peg.1950, 862962.26.peg.2913, 862962.26.peg.2914, 862962.26.peg.3711